Threonine and Lysine Metabolism in Actinoplanes sp. OR16
Subsystem of Actinoplanes_sp_OR16_lcp (mifne/co-cultivation-metabolic-atlas), a genome-scale metabolic model of Actinoplanes sp. OR16. It holds 18 reactions and 31 genes.
The model file names no subsystems; reactions are grouped by the subsystem or pathway that their identifiers have in BiGG, VMH, KEGG or MetaCyc, so a group may be only a fragment of its pathway.

reaction | equation | compartment | EC | gene rule | PMID
ASPK: Aspartate kinase | L-Aspartate + ATP <=> 4-Phospho-L-aspartate + ADP | cytosol | 2.7.2.4 | ACTI_18470 | -
ASAD: Aspartate-semialdehyde dehydrogenase | L-Aspartate 4-semialdehyde + NADP+ + Phosphate <=> 4-Phospho-L-aspartate + H+ + NADPH | cytosol | 1.2.1.11 | ACTI_18460 or ACTI_34440 | -
ATHRDHr: L-allo-threonine dehydrogenase | L-Allo-threonine + NADP+ <=> L-2-Amino-3-oxobutanoate + H+ + NADPH | cytosol | 1.1.1.381 | ACTI_16180 or ACTI_57300 or ACTI_74660 | -
AOBUTDs: L-2-amino-3-oxobutanoate decarboxylation (spontaneous) | L-2-Amino-3-oxobutanoate + H+ => Aminoacetone + CO2 | cytosol | 1.1.1.381 | none (spontaneous) | -
APPLDHr: Aminopropanol dehydrogenase reversible | Aminoacetone + H+ + NADH <=> 1-Aminopropan-2-ol + NAD+ | cytosol | 1.1.1.75, 2.3.1.37 | - | -
HSDy: Homoserine dehydrogenase (NADPH) | L-Homoserine + NADP+ <=> L-Aspartate 4-semialdehyde + H+ + NADPH | cytosol | 1.1.1.3 | ACTI_12370 | -
DHDPS: Dihydrodipicolinate synthase | L-Aspartate 4-semialdehyde + Pyruvate => 2,3-Dihydrodipicolinate + 2 H2O + H+ | cytosol | - | ACTI_09660 or ACTI_62660 | -
DHDPRy: Dihydrodipicolinate reductase (NADPH) | 2,3-Dihydrodipicolinate + H+ + NADPH => NADP+ + 2,3,4,5-Tetrahydrodipicolinate | cytosol | 1.3.1.26 | ACTI_09730 | -
THDPS: Tetrahydrodipicolinate succinylase | H2O + Succinyl-CoA + 2,3,4,5-Tetrahydrodipicolinate => CoA + N-Succinyl-2-L-amino-6-oxoheptanedioate | cytosol | 2.3.1.117 | ACTI_13640 or ACTI_47320 | -
SDPTA: Succinyldiaminopimelate transaminase | 2-Oxoglutarate + N-Succinyl-LL-2,6-diaminoheptanedioate <=> L-Glutamate + N-Succinyl-2-L-amino-6-oxoheptanedioate | cytosol | 2.6.1.17 | ACTI_01730 or ACTI_13710 or ACTI_27370 or ACTI_58120 | -
HSK: Homoserine kinase | ATP + L-Homoserine => ADP + H+ + O-Phospho-L-homoserine | cytosol | 2.7.1.39 | ACTI_12320 | -
THRS: Threonine synthase | H2O + O-Phospho-L-homoserine => Phosphate + L-Threonine | cytosol | 4.2.3.1 | ACTI_12360 or ACTI_17210 | -
THRA: Threonine aldolase | L-Threonine => Acetaldehyde + Glycine | cytosol | 4.1.2.48, 4.1.2.5 | ACTI_12160 or ACTI_19300 or ACTI_25420 or ACTI_35750 | -
SDPDS: Succinyl-diaminopimelate desuccinylase | H2O + N-Succinyl-LL-2,6-diaminoheptanedioate => LL-2,6-Diaminoheptanedioate + Succinate | cytosol | 3.5.1.18 | ACTI_01680 or ACTI_54520 or ACTI_58560 | -
DAPE: Diaminopimelate epimerase | LL-2,6-Diaminoheptanedioate <=> Meso-2,6-Diaminoheptanedioate | cytosol | 5.1.1.7 | ACTI_09290 | -
DAPDC: Diaminopimelate decarboxylase | Meso-2,6-Diaminoheptanedioate + H+ => CO2 + L-Lysine | cytosol | 4.1.1.20 | ACTI_12380 or ACTI_40440 or ACTI_63320 | -
LYSDC: Lysine decarboxylase | H+ + L-Lysine => 1,5-Diaminopentane + CO2 | cytosol | 4.1.1.18 | ACTI_13610 | -
THRA2: L-allo-Threonine Aldolase | L-Allo-threonine => Acetaldehyde + Glycine | cytosol | - | ACTI_12160 or ACTI_25420 or ACTI_35750 | -

Genes: ACTI_18460, ACTI_34440, ACTI_18470, ACTI_16180, ACTI_57300, ACTI_74660, ACTI_12380, ACTI_40440, ACTI_63320, ACTI_09290, ACTI_09730, ACTI_09660, ACTI_62660, ACTI_12370, ACTI_12320, ACTI_13610, ACTI_01680, ACTI_54520, ACTI_58560, ACTI_01730, ACTI_13710, ACTI_27370, ACTI_58120, ACTI_13640, ACTI_47320, ACTI_12160, ACTI_19300, ACTI_25420, ACTI_35750, ACTI_12360, ACTI_17210